One subsystem of Chlamydomonas_reinhardtii_CC4414_GSMM (pramotec/GSMN_chlamy), a genome-scale metabolic model of Chlamydomonas reinhardtii: 40 reactions and 44 genes.

reaction | equation | compartment | EC | gene rule | PMID
L-arogenate:2-oxoglutarate aminotransferase | L-Glutamate + Prephenate → 2-Oxoglutarate + L-Arogenate + H+ | cytosol | - | g4849.t1 or g7449.t1 | -
L-Phenylalanine:2-oxoglutarate aminotransferase | L-Glutamate + Phenylpyruvate ⇌ 2-Oxoglutarate + L-Phenylalanine | cytosol | 2.6.1.1, 2.6.1.5, 2.6.1.57, 2.6.1.9 | g4420.t1 or g7444.t1 or g17271.t1 or g3105.t1 or g5152.t1 or g7213.t1 or g4849.t1 or g7449.t1 | -
tyrosine transaminase | 3-(4-Hydroxyphenyl)pyruvate + L-Glutamate ⇌ 2-Oxoglutarate + L-Tyrosine | cytosol | 2.6.1.1, 2.6.1.5, 2.6.1.57, 2.6.1.9 | g17271.t1 or g3105.t1 or g4420.t1 or g4849.t1 or g5152.t1 or g7213.t1 or g7444.t1 or g7449.t1 | -
tyrosine---tRNA ligase | ATP + tRNA(Tyr) + L-Tyrosine → AMP + H+ + Diphosphate + L-Tyrosyl-tRNA(Tyr) | cytosol | 6.1.1.1 | g4692.t1 or g4211.t1 | -
tyrosine-tRNA aminoacylhydrolase | H2O + L-Tyrosyl-tRNA(Tyr) → tRNA(Tyr) + L-Tyrosine | cytosol | - | g6021.t1 or g13736.t1 | -
phenylalanine---tRNA ligase | ATP + L-Phenylalanine + tRNA(Phe) → AMP + H+ + L-Phenylalanyl-tRNA(Phe) + Diphosphate | cytosol | 6.1.1.20 | g11041.t1 or g7674.t1 or g14186.t1 or g15842.t1 or g16532.t1 | -
Phenylalanine-tRNA aminoacylhydrolase | H2O + L-Phenylalanyl-tRNA(Phe) → L-Phenylalanine + tRNA(Phe) | cytosol | - | g6021.t1 or g13736.t1 | -
L-arogenate hydro-lyase (decarboxylating; L-phenylalanine-forming) | L-Arogenate + 2 H+ → CO2 + H2O + L-Phenylalanine | cytosol | - | g400.t1 | -
L-arogenate:2-oxaloacetate aminotransferase | L-Aspartate + Prephenate → L-Arogenate + H+ + Oxaloacetate | cytosol | - | g4849.t1 or g7449.t1 | -
Chorismate mutase | chor → pphn | cytosol | 5.4.99.5 | g1083.t1 | -
Prephenate dehydratase | h + pphn → co2 + h2o + phpyr | cytosol | 4.2.1.51, 4.2.1.91 | g400.t1 | -
3-deoxy-7-phosphoheptulonate synthase | D-Erythrose 4-phosphate + H2O + Phosphoenolpyruvate → 2-Dehydro-3-deoxy-D-arabino-heptonate 7-phosphate + Phosphate | chloroplast | 2.5.1.54 | g5433.t1 | -
3-dehydroquinate synthase | 2-Dehydro-3-deoxy-D-arabino-heptonate 7-phosphate → 3-Dehydroquinate + Phosphate | chloroplast | 4.2.3.4 | g8062.t1 | -
3-deydroquinate dehydratase | 3-Dehydroquinate ⇌ 3-Dehydroshikimate + H2O | chloroplast | 4.2.1.10 | g10523.t1 or g12589.t1 | -
Shikimate dehydrogenase | 3-Dehydroshikimate + H+ + NADPH ⇌ NADP+ + Shikimate | chloroplast | 1.1.1.25, 1.1.1.282 | g10523.t1 or g12589.t1 | -
Shikimate kinase | ATP + Shikimate → ADP + H+ + Shikimate 5-phosphate | chloroplast | 2.7.1.71 | g873.t1 or g17030.t1 | -
3-phosphoshikimate 1-carboxyvinyltransferase | Phosphoenolpyruvate + Shikimate 5-phosphate ⇌ 5-O-(1-Carboxyvinyl)-3-phosphoshikimate + Phosphate | chloroplast | 2.5.1.19 | g8331.t1 | -
Chorismate synthase | 5-O-(1-Carboxyvinyl)-3-phosphoshikimate → chorismate + Phosphate | chloroplast | 4.2.3.5 | g14940.t1 or g4693.t1 | -
Anthrnailate synthase | chorismate + L-Glutamine → Anthranilate + L-Glutamate + H+ + Pyruvate | chloroplast | 4.1.3.27 | ((g2668.t1 or g3305.t1 or g7598.t1) or (g11835.t1 or g16685.t1 or g7598.t1)) and g2668.t1 | -
N-(5-Phospho-D-ribosyl)anthranilate:pyrophosphate phosphoribosyl-transferase | Anthranilate + 5-Phospho-alpha-D-ribose 1-diphosphate → H+ + Diphosphate + N-(5-Phospho-D-ribosyl)anthranilate | chloroplast | 2.4.2.18 | g772.t1 | -
phosphoribosylanthranilate isomerase | N-(5-Phospho-D-ribosyl)anthranilate ⇌ 1-(2-Carboxyphenylamino)-1-deoxy-D-ribulose 5-phosphate | chloroplast | 5.3.1.24 | g2088.t1 | -
indole-3-glycerol-phosphate synthase | 1-(2-Carboxyphenylamino)-1-deoxy-D-ribulose 5-phosphate + H+ → C'-(3-Indolyl)-glycerol 3-phosphate + CO2 + H2O | chloroplast | 4.1.1.48 | g1051.t1 | -
D-glyceraldehyde-3-phosphate lyase | C'-(3-Indolyl)-glycerol 3-phosphate → D-glyceraldehyde 3-phosphate + Indole | chloroplast | 4.1.2.8, 4.2.1.20 | g5770.t1 and g5611.t1 | -
L-serine hydro-lyase (adding indole; L-tryptophan-forming), chloroplast | Indole + L-Serine → H2O + L-Tryptophan | chloroplast | 4.2.1.122, 4.2.1.20 | g5770.t1 and g5611.t1 | -
L-serine hydrolyase | C'-(3-Indolyl)-glycerol 3-phosphate + L-Serine → D-glyceraldehyde 3-phosphate + H2O + L-Tryptophan | chloroplast | 4.2.1.20 | g5770.t1 and g5611.t1 | -
L-arogenate:2-oxoglutarate aminotransferase | L-Glutamate + Prephenate → 2-Oxoglutarate + L-Arogenate + H+ | chloroplast | - | g4849.t1 or g7449.t1 | -
L-Phenylalanine:2-oxoglutarate aminotransferase, chloroplast | L-Glutamate + Phenylpyruvate ⇌ 2-Oxoglutarate + L-Phenylalanine | chloroplast | 2.6.1.1, 2.6.1.5, 2.6.1.57, 2.6.1.9 | g4420.t1 or g7444.t1 or g17271.t1 or g3105.t1 or g5152.t1 or g7213.t1 or g4849.t1 or g7449.t1 | -
tyrosine transaminase, chloroplast | 3-(4-Hydroxyphenyl)pyruvate + L-Glutamate ⇌ 2-Oxoglutarate + L-Tyrosine | chloroplast | 2.6.1.1, 2.6.1.5, 2.6.1.57, 2.6.1.9 | g4420.t1 or g7444.t1 or g17271.t1 or g3105.t1 or g5152.t1 or g7213.t1 | -
L-arogenate hydro-lyase (decarboxylating; L-phenylalanine-forming) | L-Arogenate + 2 H+ → CO2 + H2O + L-Phenylalanine | chloroplast | - | g400.t1 | -
L-arogenate:NADP+ oxidoreductase | L-Arogenate + H+ + NADP+ → CO2 + NADPH + L-Tyrosine | chloroplast | - | g12440.t1 or g523.t1 | -
Anthranilate synthase, ammonia | chorismate + Ammonium → Anthranilate + H2O + H+ + Pyruvate | chloroplast | 4.1.3.27 | ((g2668.t1 or g3305.t1 or g7598.t1) or (g11835.t1 or g16685.t1 or g7598.t1)) and g2668.t1 | -
Chorismate mutase | chorismate ⇌ Prephenate | chloroplast | 5.4.99.5 | g1083.t1 | -
L-arogenate:2-oxaloacetate aminotransferase | L-Aspartate + Prephenate → L-Arogenate + H+ + Oxaloacetate | chloroplast | - | g4849.t1 or g7449.t1 | -
Prephenate:NAD+ oxidoreductase(decarboxylating) | NAD+ + Prephenate → 3-(4-Hydroxyphenyl)pyruvate + CO2 + NADH | chloroplast | 1.13.11.27 | - | -
L-Phenylalanine:2-oxoglutarate aminotransferase, mitochondria | L-Glutamate + Phenylpyruvate ⇌ 2-Oxoglutarate + L-Phenylalanine | mitochondria | 2.6.1.1, 2.6.1.5, 2.6.1.57, 2.6.1.9 | g4420.t1 or g7444.t1 or g17271.t1 or g3105.t1 or g5152.t1 or g7213.t1 or g4849.t1 or g7449.t1 | -
tyrosine transaminase, mitochondria | 3-(4-Hydroxyphenyl)pyruvate + L-Glutamate ⇌ 2-Oxoglutarate + L-Tyrosine | mitochondria | 2.6.1.1, 2.6.1.5, 2.6.1.57, 2.6.1.9 | g4420.t1 or g7444.t1 or g17271.t1 or g3105.t1 or g5152.t1 or g7213.t1 | -
phenylalanine---tRNA ligase | ATP + L-Phenylalanine + tRNA(Phe) → AMP + H+ + L-Phenylalanyl-tRNA(Phe) + Diphosphate | mitochondria | 6.1.1.20 | g4006.t1 or g11041.t1 or g7674.t1 or g14186.t1 or g15842.t1 or g16532.t1 | -
Prephenate dehydratase | H+ + Prephenate → CO2 + H2O + Phenylpyruvate | cytosol | 4.2.1.51, 4.2.1.91 | g400.t1 | -
tryptophan-tRNA aminoacylhydrolase | H2O + L-Tryptophanyl-tRNA(Trp) → tRNA(Trp) + L-Tryptophan | cytosol | - | g6021.t1 or g13736.t1 | -
tryptophan---tRNA ligase | ATP + tRNA(Trp) + L-Tryptophan → AMP + H+ + Diphosphate + L-Tryptophanyl-tRNA(Trp) | cytosol | 6.1.1.2 | g766.t1 or g13930.t1 or g4644.t1 | -

Genes: g772.t1, g4849.t1, g7449.t1, g400.t1, g12440.t1, g523.t1, g2668.t1, g3305.t1, g7598.t1, g11835.t1, g16685.t1, g1083.t1, g14940.t1, g4693.t1, g8062.t1, g5433.t1, g10523.t1, g12589.t1, g5770.t1, g5611.t1, g1051.t1, g6021.t1, g13736.t1, g11041.t1, g7674.t1, g14186.t1, g15842.t1, g16532.t1, g4006.t1, g4420.t1, g7444.t1, g17271.t1, g3105.t1, g5152.t1, g7213.t1, g2088.t1, g8331.t1, g873.t1, g17030.t1, g766.t1, g13930.t1, g4644.t1, g4692.t1, g4211.t1

Subsystem: Phenylalanine, tyrosine and tryptophan biosynthesis